Pyrimidine catabolism in Mycobacterium abscessus 4S 0303
Subsystem of AGORA2 Mycobacterium abscessus 4S 0303, a genome-scale metabolic model of Mycobacterium abscessus 4S 0303, version 2.01. It holds 7 reactions and 6 genes.
Reactions are grouped by the subsystem they have in other AGORA2 strains.

1. Cytidine Deaminase, EC 3.5.4.5
   Cytidine + H2O + H+ -> Ammonium + Uridine  (cytoplasm)
   Genes: HJ81_RS06380

2. Deoxycytidine Deaminase, EC 3.5.4.5
   Deoxycytidine + H2O + H+ -> Deoxyuridine + Ammonium  (cytoplasm)
   Genes: HJ81_RS06380

3. Dihydropyrimidinase (5, 6-Dihydrouracil), EC 3.5.2.2
   5,6-dihydrouracil + H2O -> N-carbamoyl-beta-alaninate + H+  (cytoplasm)
   Genes: HJ81_RS10845

4. Dihydropyrimidinase (Dihydrothymine), EC 3.5.2.2
   5,6-dihydrothymine + H2O -> 3-Ureidoisobutyrate + H+  (cytoplasm)
   Genes: HJ81_RS10845

5. DUTP Diphosphatase, EC 3.6.1.-, 3.6.1.23, 3.6.1.9
   dUTP + H2O -> dUMP + H+ + Diphosphate  (cytoplasm)
   Genes: HJ81_RS09980

6. Thymidine Phosphorylase, EC 2.4.2.2, 2.4.2.4
   phosphate + Thymidine <-> 2-Deoxy-D-ribose 1-phosphate + Thymine  (cytoplasm)
   Genes: HJ81_RS06385

7. P1,P4-Bis(5-nucleosyl)-tetraphosphate nucleotidohydrolase, EC 3.6.1.17
   H2O + P1,P4-Bis(5-uridyl) tetraphosphate; UppppU <-> 2 H+ + UMP + UTP  (cytoplasm)
   Genes: HJ81_RS11600 or HJ81_RS14915